# Pinene, camphor and geraniol degradation - Brucella canis RM6/66
KEGG pathway bcar00907
Organism: Brucella canis RM6/66 (Prokaryotes > Bacteria > Alphaproteobacteria > Brucella)
The steps and any description are KEGG's general ones. This genome's genes are matched to them by orthology.
Class: Metabolism > Metabolism of terpenoids and polyketides

Reactions:
- 3-Hydroxy-3-(4-methylpent-3-en-1-yl)glutaryl-CoA => 7-Methyl-3-oxo-6-octenoyl-CoA. 3-Hydroxy-3-(4-methylpent-3-en-1-yl)glutaryl-CoA <=> 7-Methyl-3-oxo-6-octenoyl-CoA + Acetate (R08090, EC 4.1.3.4). Catalysed by hydroxymethylglutaryl-CoA lyase: DK60_127.
- (2E)-5-Methylhexa-2,4-dienoyl-CoA => 3-Hydroxy-5-methylhex-4-enoyl-CoA. (2E)-5-Methylhexa-2,4-dienoyl-CoA + H2O <=> 3-Hydroxy-5-methylhex-4-enoyl-CoA (R08093, EC 4.2.1.17). Catalysed by enoyl-CoA hydratase: DK60_112, DK60_3097, DK60_2768; 3-hydroxyacyl-CoA dehydrogenase / enoyl-CoA hydratase / 3-hydroxybutyryl-CoA epimerase: DK60_2488.
- 3-Hydroxy-5-methylhex-4-enoyl-CoA => 5-Methyl-3-oxo-4-hexenoyl-CoA. 3-Hydroxy-5-methylhex-4-enoyl-CoA + NAD+ <=> 5-Methyl-3-oxo-4-hexenoyl-CoA + NADH + H+ (R08094, EC 1.1.1.35). Catalysed by 3-hydroxyacyl-CoA dehydrogenase / enoyl-CoA hydratase / 3-hydroxybutyryl-CoA epimerase: DK60_2488.
- cis-2-Methyl-5-isopropylhexa-2,5-dienoyl-CoA => 3-Hydroxy-2,6-dimethyl-5-methylene-heptanoyl-CoA. cis-2-Methyl-5-isopropylhexa-2,5-dienoyl-CoA + H2O <=> 3-Hydroxy-2,6-dimethyl-5-methylene-heptanoyl-CoA (R06411, EC 4.2.1.17). Catalysed by enoyl-CoA hydratase: DK60_112, DK60_3097, DK60_2768; 3-hydroxyacyl-CoA dehydrogenase / enoyl-CoA hydratase / 3-hydroxybutyryl-CoA epimerase: DK60_2488.
- trans-2-Methyl-5-isopropylhexa-2,5-dienoyl-CoA => 3-Hydroxy-2,6-dimethyl-5-methylene-heptanoyl-CoA. trans-2-Methyl-5-isopropylhexa-2,5-dienoyl-CoA + H2O <=> 3-Hydroxy-2,6-dimethyl-5-methylene-heptanoyl-CoA (R06412, EC 4.2.1.17). Catalysed by enoyl-CoA hydratase: DK60_112, DK60_3097, DK60_2768; 3-hydroxyacyl-CoA dehydrogenase / enoyl-CoA hydratase / 3-hydroxybutyryl-CoA epimerase: DK60_2488.
